TCA cycle VI (Helicobacter) in Thalassiosira pseudonana
Subsystem of phaeogem Thalassiosira pseudonana, a genome-scale metabolic model of Thalassiosira pseudonana. It holds 5 reactions and 13 genes.

1. precursor of synthase
   acetyl-CoA + H2O + oxaloacetate => citrate + coenzyme A + H+  (cytosol)
   Genes: THAPSDRAFT_11411

2. fumarate hydratase
   (S)-malate <=> fumarate + H2O  (cytosol)
   Genes: (THAPSDRAFT_22464) or (THAPSDRAFT_24123) or (THAPSDRAFT_31993)

3. succinate dehydrogenase flavoprotein subunit
   a menaquinol + fumarate <=> a menaquinone + succinate  (cytosol)
   Genes: (THAPSDRAFT_42475) or (THAPSDRAFT_9849) or (THAPSDRAFT_32945) or (THAPSDRAFT_270145) or (THAPSDRAFT_269017)

4. probable 3-oxoacid coa-transferase
   succinyl-CoA + acetoacetate <=> succinate + acetoacetyl-CoA  (cytosol)
   Genes: THAPSDRAFT_31777

5. IDH (ambiguous)
   D-threo-isocitrate + NADP+ <=> 2-oxoglutarate + CO2 + NADPH  (cytosol)
   Genes: (THAPSDRAFT_268875) or (THAPSDRAFT_21640) or (THAPSDRAFT_1456)